Aminosugar metabolism in Sutterella wadsworthensis 3_1_45B
Subsystem of AGORA 1.03 Sutterella wadsworthensis 3_1_45B, a genome-scale metabolic model of Sutterella wadsworthensis 3_1_45B. It holds 5 reactions and 5 genes.

1. Glutamine-Fructose-6-Phosphate Transaminase (GF6PTA), EC 2.6.1.16
   D-Fructose 6-phosphate + L-glutamine -> D-Glucosamine 6-phosphate + L-glutamate(1-)  (cytosol)
   Genes: 742821.3.peg.1801

2. UDP-N-Acetylglucosamine Diphosphorylase (UAGDP), EC 2.7.7.23
   N-Acetyl-D-glucosamine 1-phosphate + H+ + UTP -> Diphosphate + UDP-N-acetyl-alpha-D-glucosamine(2-)  (cytosol)
   Genes: 742821.3.peg.1800

3. UDP-N-Acetylglucosamine 4-Epimerase (UAG4E), EC 5.1.3.2, 5.1.3.7
   UDP-N-acetyl-alpha-D-glucosamine(2-) <-> UDP-N-acetyl-D-galactosamine(2-)  (cytosol)
   Genes: 742821.3.peg.432

4. UDP-N-acetylglucosamine acyltransferase (UAGAAT), EC 2.3.1.129
   (R)-3-Hydroxytetradecanoyl-[acyl-carrier protein] + UDP-N-acetyl-alpha-D-glucosamine(2-) <-> acyl carrier protein + UDP-3-O-(3-hydroxytetradecanoyl)-N-acetylglucosamine  (cytosol)
   Genes: 742821.3.peg.1282

5. UDP-N-acetylglucosamine 1-carboxyvinyltransferase (EC 2.5.1.7) (UAGCVT_r)
   Phosphoenolpyruvate + UDP-N-acetyl-alpha-D-glucosamine(2-) <-> phosphate + UDP-N-acetyl-3-O-(1-carboxyvinyl)-D-glucosamine  (cytosol)
   Genes: 742821.3.peg.1901

Genes: 742821.3.peg.1801, 742821.3.peg.432, 742821.3.peg.1282, 742821.3.peg.1901, 742821.3.peg.1800